One subsystem of AGORA2 Streptococcus agalactiae FSL C1 494, a genome-scale metabolic model of Streptococcus agalactiae FSL C1 494, version 2.01: 474 reactions and 133 genes (part 2 of 3).

161. transport of D-Glucuronate Di-N-Desethylamiodarone Glucuronide Conjugate (DDEA_Glc)
   Di-N-Desethylamiodarone Glucuronide Conjugate (DDEA_Glc) [extracellular space] => Di-N-Desethylamiodarone Glucuronide Conjugate (DDEA_Glc) [cytosol]
   Genes: 1154783.3.620_58.peg

162. beta-glucuronidase reaction product export Di-N-Desethylamiodarone (DDEA)
   Di-N-Desethylamiodarone (DDEA) [cytosol] => Di-N-Desethylamiodarone (DDEA) [extracellular space]

163. transport of D-Glucuronate Desmethylastemozole Glucuronide
   Desmethylastemozole Glucuronide [extracellular space] => Desmethylastemozole Glucuronide [cytosol]
   Genes: 1154783.3.620_58.peg

164. beta-glucuronidase reaction product export Desmethylastemizole
   Desmethylastemizole [cytosol] => Desmethylastemizole [extracellular space]

165. Gemcitabine (2,2-difluorodeoxycytidine) Purine nucleoside ABC transporter
   ATP [cytosol] + Gemcitabine [extracellular space] + H2O [cytosol] => ADP [cytosol] + Gemcitabine [cytosol] + H+ [cytosol] + phosphate [cytosol]
   Genes: 1154783.3.850_25.peg or 1154783.3.853_22.peg or 1154783.3.898_23.peg

166. 2,2-Difluorodeoxyuridine export
   2,2-Difluorodeoxyuridine [cytosol] => 2,2-Difluorodeoxyuridine [extracellular space]
   Genes: 1154783.3.850_25.peg or 1154783.3.853_22.peg or 1154783.3.898_23.peg

167. transport of D-Glucuronate Digoxin 16-Glucuronide
   Digoxin 16-Glucuronide [extracellular space] => Digoxin 16-Glucuronide [cytosol]
   Genes: 1154783.3.620_58.peg

168. beta-glucuronidase reaction product export Digoxin
   Digoxin [cytosol] => Digoxin [extracellular space]

169. transport of D-Glucuronate Deleobuvir Glucuronide
   Deleobuvir Glucuronide [extracellular space] => Deleobuvir Glucuronide [cytosol]
   Genes: 1154783.3.620_58.peg

170. beta-glucuronidase reaction product export Deleobuvir
   Deleobuvir [cytosol] => Deleobuvir [extracellular space]

171. beta-glucuronidase reaction product export 5-O-Desmethyl Donepezil
   5-O-Desmethyl Donepezil [cytosol] => 5-O-Desmethyl Donepezil [extracellular space]

172. beta-glucuronidase reaction product export 6-O-Desmethyldonepezil
   6-O-Desmethyldonepezil [cytosol] => 6-O-Desmethyldonepezil [extracellular space]

173. transport of D-Glucuronate Donepezil Metabolite M11
   Donepezil Metabolite M11 [extracellular space] => Donepezil Metabolite M11 [cytosol]
   Genes: 1154783.3.620_58.peg

174. transport of D-Glucuronate Donepezil Metabolite M12
   Donepezil Metabolite M12 [extracellular space] => Donepezil Metabolite M12 [cytosol]
   Genes: 1154783.3.620_58.peg

175. transport of D-Glucuronate Donepezil Metabolite M13
   Donepezil Metabolite M13 [extracellular space] => Donepezil Metabolite M13 [cytosol]
   Genes: 1154783.3.620_58.peg

176. transport of D-Glucuronate Donepezil Metabolite M14
   Donepezil Metabolite M14 [extracellular space] => Donepezil Metabolite M14 [cytosol]
   Genes: 1154783.3.620_58.peg

177. beta-glucuronidase reaction product export Donepezil Metabolite M9
   Donepezil Metabolite M9 [cytosol] => Donepezil Metabolite M9 [extracellular space]

178. transport of D-Glucuronate Etravarine Dihydroxylated Glucuronide
   Etravarine Dihydroxylated Glucuronide [extracellular space] => Etravarine Dihydroxylated Glucuronide [cytosol]
   Genes: 1154783.3.620_58.peg

179. beta-glucuronidase reaction product export Etravarine Dihydroxylated (M4  M5  M6)
   Etravarine Dihydroxylated (M4, M5, M6) [cytosol] => Etravarine Dihydroxylated (M4, M5, M6) [extracellular space]

180. transport of D-Glucuronate Dihydroxyvoriconazole Glucuronide
   Dihydroxyvoriconazole Glucuronide [extracellular space] => Dihydroxyvoriconazole Glucuronide [cytosol]
   Genes: 1154783.3.620_58.peg

181. beta-glucuronidase reaction product export Dihydroxyvoriconazole
   Dihydroxyvoriconazole [cytosol] => Dihydroxyvoriconazole [extracellular space]

182. Deoxyribose transport via ABC system
   ATP [cytosol] + 2-deoxy-D-ribose [extracellular space] + H2O [cytosol] => ADP [cytosol] + 2-deoxy-D-ribose [cytosol] + H+ [cytosol] + phosphate [cytosol]
   Genes: SAG0024_RS113950 and SAG0024_RS113945 and SAG0024_RS113955 and SAG0024_RS113940

183. transport of D-Glucuronate Dextrorphan O-Glucuronide
   Dextrorphan O-Glucuronide [extracellular space] => Dextrorphan O-Glucuronide [cytosol]
   Genes: 1154783.3.620_58.peg

184. beta-glucuronidase reaction product export Dextrorphan
   Dextrorphan [cytosol] => Dextrorphan [extracellular space]

185. D-Lactate Transport via Proton Symport
   H+ [extracellular space] + D-lactate [extracellular space] <=> H+ [cytosol] + D-lactate [cytosol]

186. transport of D-Glucuronate Efavirenz Glucuronide
   Efavirenz Glucuronide [extracellular space] => Efavirenz Glucuronide [cytosol]
   Genes: 1154783.3.620_58.peg

187. beta-glucuronidase reaction product export Efavirenz
   Efavirenz [cytosol] => Efavirenz [extracellular space]

188. transport of D-Glucuronate Eltrombopag Glucuronide (M2)
   Eltrombopag Glucuronide (M2) [extracellular space] => Eltrombopag Glucuronide (M2) [cytosol]
   Genes: 1154783.3.620_58.peg

189. transport of D-Glucuronate Eltrombopag M3 (Glucuronide Conjugate)
   Eltrombopag M3 (Glucuronide Conjugate) [extracellular space] => Eltrombopag M3 (Glucuronide Conjugate) [cytosol]
   Genes: 1154783.3.620_58.peg

190. transport of D-Glucuronate Eltrombopag M4 (Glucuronide Conjugate)
   Eltrombopag M4 (Glucuronide Conjugate) [extracellular space] => Eltrombopag M4 (Glucuronide Conjugate) [cytosol]
   Genes: 1154783.3.620_58.peg

191. beta-glucuronidase reaction product export Eltrombopag
   Eltrombopag [cytosol] => Eltrombopag [extracellular space]

192. beta-glucuronidase reaction product export estradiol
   Estradiol c [cytosol] => Estradiol c [extracellular space]

193. Transport of estradiol-17-glucuronide
   17beta-estradiol 3-glucosiduronic acid [extracellular space] => 17beta-estradiol 3-glucosiduronic acid [cytosol]
   Genes: 1154783.3.620_58.peg

194. beta-glucuronidase reaction product export estriol
   Estriol c [cytosol] => Estriol c [extracellular space]

195. beta-glucuronidase reaction product export estrone
   Estrone cytosol [cytosol] => Estrone cytosol [extracellular space]

196. Transport of Estrone-3-glucuronide
   estrone 3-glucosiduronic acid [extracellular space] => estrone 3-glucosiduronic acid [cytosol]
   Genes: 1154783.3.620_58.peg

197. ethanol reversible transport via proton symport
   Ethanol [extracellular space] + H+ [extracellular space] <=> Ethanol [cytosol] + H+ [cytosol]

198. transport of D-Glucuronate Ezetimibe Glucuronide
   Ezetimibe Glucuronide [extracellular space] => Ezetimibe Glucuronide [cytosol]
   Genes: 1154783.3.620_58.peg

199. beta-glucuronidase reaction product export Ezetimibe
   Ezetimibe [cytosol] => Ezetimibe [extracellular space]

200. iron (II) transport via ABC system
   ATP [cytosol] + Fe2+ [extracellular space] + H2O [cytosol] => ADP [cytosol] + Fe2+ [cytosol] + H+ [cytosol] + phosphate [cytosol]

201. iron (III) transport via ABC system, EC 3.6.3.30
   ATP [cytosol] + Fe3+ [extracellular space] + H2O [cytosol] => ADP [cytosol] + Fe3+ [cytosol] + H+ [cytosol] + phosphate [cytosol]

202. Ferrichrome transport via ABC module
   ATP [cytosol] + Ferrichrome [extracellular space] + H2O [cytosol] => ADP [cytosol] + Ferrichrome [cytosol] + H+ [cytosol] + phosphate [cytosol]
   Genes: (SAG0024_RS114385 and unknown genes and SAG0024_RS120885 and unknown genes

203. iron (III) dicitrate transport via ABC system
   ATP [cytosol] + 2 Citrate [extracellular space] + Fe3+ [extracellular space] + H2O [cytosol] => ADP [cytosol] + 2 Citrate [cytosol] + Fe3+ [cytosol] + H+ [cytosol] + phosphate [cytosol]
   Genes: SAG0024_RS114395

204. Folate Transport by ABCa11
   ATP [cytosol] + Folate [cytosol] + H2O [cytosol] => ADP [cytosol] + Folate [extracellular space] + H+ [cytosol] + phosphate [cytosol]
   Genes: 1154783.3.1612_26.peg or 1154783.3.1613_27.peg

205. formate transport via diffusion
   Formate [extracellular space] <=> Formate [cytosol]

206. D-fructose transport via PEP:Pyr PTS
   D-Fructose [extracellular space] + Phosphoenolpyruvate [cytosol] => D-Fructose 1-phosphate [cytosol] + Pyruvate [cytosol]
   Genes: SAG0024_RS113295 and unknown gene and (SAG0024_RS114125 or SAG0024_RS122440) and (SAG0024_RS114125 or SAG0024_RS122440) and (SAG0024_RS122440 or SAG0024_RS114125)

207. transport of D-Glucuronate fluvstatin-glucuronide
   fluvstatin-glucuronide [extracellular space] => fluvstatin-glucuronide [cytosol]
   Genes: 1154783.3.620_58.peg

208. transport of D-Glucuronate des-isopropyl-dihydro-fluvastatin-tetranor-glucuronide
   des-isopropyl-dihydro-fluvastatin-tetranor-glucuronide [extracellular space] => des-isopropyl-dihydro-fluvastatin-tetranor-glucuronide [cytosol]
   Genes: 1154783.3.620_58.peg

209. beta-glucuronidase reaction product export des-isopropyl-dihydro-fluvastatin-tetranor
   des-isopropyl-dihydro-fluvastatin-tetranor [cytosol] => des-isopropyl-dihydro-fluvastatin-tetranor [extracellular space]

210. beta-glucuronidase reaction product export fluvastatin
   fluvastatin [cytosol] => fluvastatin [extracellular space]

211. Galactitol transport via PEP:Pyr PTS
   galactitol [extracellular space] + Phosphoenolpyruvate [cytosol] => Galactitol 1-phosphate [cytosol] + Pyruvate [cytosol]
   Genes: unknown genes and SAG0024_RS119865 and SAG0024_RS113295

212. D-galactose transport via ABC system, EC 3.6.3.17
   ATP [cytosol] + D-Galactose [extracellular space] + H2O [cytosol] => ADP [cytosol] + D-Galactose [cytosol] + H+ [cytosol] + phosphate [cytosol]

213. D-glucosamine transport via PEP:Pyr PTS
   D-Glucosamine [extracellular space] + Phosphoenolpyruvate [cytosol] => D-Glucosamine 6-phosphate [cytosol] + Pyruvate [cytosol]
   Genes: unknown gene and SAG0024_RS113295

214. gbbtn[c] ABC transport
   ATP [cytosol] + gamma-butyrobetaine [extracellular space] + H2O [cytosol] => ADP [cytosol] + gamma-butyrobetaine [cytosol] + H+ [cytosol] + phosphate [cytosol]
   Genes: SAG0024_RS119835 and SAG0024_RS119830 and SAG0024_RS119830

215. transport of D-Glucuronate glucuronide-conjugate of 3-methoxy-acetaminophen
   glucuronide-conjugate of 3-methoxy-acetaminophen [extracellular space] => glucuronide-conjugate of 3-methoxy-acetaminophen [cytosol]
   Genes: 1154783.3.620_58.peg

216. glucuronate transport in via proton symport
   D-glucuronate [extracellular space] + H+ [extracellular space] <=> D-glucuronate [cytosol] + H+ [cytosol]

217. D-glucose transport via ABC system, EC 3.6.3.17
   ATP [cytosol] + D-glucose [extracellular space] + H2O [cytosol] => ADP [cytosol] + D-glucose [cytosol] + H+ [cytosol] + phosphate [cytosol]
   Genes: SAG0024_RS114200

218. D-glucose transport via PEP:Pyr PTS
   D-glucose [extracellular space] + Phosphoenolpyruvate [cytosol] => D-Glucose 6-phosphate [cytosol] + Pyruvate [cytosol]
   Genes: (unknown gene and SAG0024_RS113295 and unknown genes or (SAG0024_RS118635 and SAG0024_RS118635)

219. L-glutamine transport via ABC system, EC 3.6.3.21
   ATP [cytosol] + L-glutamine [extracellular space] + H2O [cytosol] => ADP [cytosol] + L-glutamine [cytosol] + H+ [cytosol] + phosphate [cytosol]
   Genes: 1154783.3.303_24.peg

220. transport of D-Glucuronate Galantamine Glucuronide
   Galantamine Glucuronide [extracellular space] => Galantamine Glucuronide [cytosol]
   Genes: 1154783.3.620_58.peg

221. beta-glucuronidase reaction product export Galantamine
   Galantamine [cytosol] => Galantamine [extracellular space]

222. L-glutamate transport via proton symport, reversible
   L-glutamate [extracellular space] + H+ [extracellular space] <=> L-glutamate [cytosol] + H+ [cytosol]

223. Glycyl-L-asparagine transport via ABC system
   ATP [cytosol] + Glycyl-L-asparagine [extracellular space] + H2O [cytosol] => ADP [cytosol] + Glycyl-L-asparagine [cytosol] + H+ [cytosol] + phosphate [cytosol]
   Genes: SAG0024_RS113775 or (SAG0024_RS113785 or SAG0024_RS116050) or (SAG0024_RS116055 or SAG0024_RS113780) or (SAG0024_RS113795 or SAG0024_RS114250)

224. Glycyl-L-aspartate transport via ABC system
   ATP [cytosol] + Glycyl-L-aspartate [extracellular space] + H2O [cytosol] => ADP [cytosol] + Glycyl-L-aspartate [cytosol] + H+ [cytosol] + phosphate [cytosol]
   Genes: SAG0024_RS113775 or (SAG0024_RS116050 or SAG0024_RS113785) or (SAG0024_RS116055 or SAG0024_RS113780) or (SAG0024_RS114250 or SAG0024_RS113795)

225. Glycine betaine transport via ABC system
   ATP [cytosol] + glycine betaine [extracellular space] + H2O [cytosol] => ADP [cytosol] + glycine betaine [cytosol] + H+ [cytosol] + phosphate [cytosol]
   Genes: (SAG0024_RS119830 and SAG0024_RS119835 and SAG0024_RS119830) or SAG0024_RS114920 or SAG0024_RS0111820 or SAG0024_RS119835

226. Glycine betaine transport via proton symport, reversible
   glycine betaine [extracellular space] + H+ [extracellular space] <=> glycine betaine [cytosol] + H+ [cytosol]
   Genes: SAG0024_RS118870

227. glycerol-3-phosphate transport in via proton symport irreversible
   Glycerol 3-phosphate [extracellular space] + H+ [extracellular space] => Glycerol 3-phosphate [cytosol] + H+ [cytosol]
   Genes: SAG0024_RS121835

228. Gly-Cys ABC transporter
   ATP [cytosol] + Gly-Cys [extracellular space] + H2O [cytosol] => ADP [cytosol] + Gly-Cys [cytosol] + H+ [cytosol] + phosphate [cytosol]
   Genes: SAG0024_RS113775 or (SAG0024_RS113785 or SAG0024_RS116050) or (SAG0024_RS116055 or SAG0024_RS113780) or (SAG0024_RS113795 or SAG0024_RS114250)

229. Glycerol Transport via Channel
   Glycerol [cytosol] <=> Glycerol [extracellular space]
   Genes: SAG0024_RS117615 or QOR44_RS01580 [WP_000350763.1] or SAG0024_RS114705

230. Glycyl-L-glutamine transport via ABC system
   ATP [cytosol] + Glycyl-L-glutamine [extracellular space] + H2O [cytosol] => ADP [cytosol] + Glycyl-L-glutamine [cytosol] + H+ [cytosol] + phosphate [cytosol]
   Genes: SAG0024_RS113775 or (SAG0024_RS113785 or SAG0024_RS116050) or (SAG0024_RS116055 or SAG0024_RS113780) or (SAG0024_RS114250 or SAG0024_RS113795)

231. Glycyl-L-glutamate transport via ABC system
   ATP [cytosol] + Glycyl-L-glutamate [extracellular space] + H2O [cytosol] => ADP [cytosol] + Glycyl-L-glutamate [cytosol] + H+ [cytosol] + phosphate [cytosol]
   Genes: SAG0024_RS113775 or (SAG0024_RS113785 or SAG0024_RS116050) or (SAG0024_RS113780 or SAG0024_RS116055) or (SAG0024_RS114250 or SAG0024_RS113795)

232. Transport of Glycylleucine by the Apical Pept1 Amino Acid Transporters
   Glycylleucine [extracellular space] + H+ [extracellular space] => Glycylleucine [cytosol] + H+ [cytosol]
   Genes: SAG0024_RS113775 or (SAG0024_RS116050 or SAG0024_RS113785) or (SAG0024_RS116055 or SAG0024_RS113780) or (SAG0024_RS114250 or SAG0024_RS113795)

233. Glycyl-L-methionine transport via ABC system
   ATP [cytosol] + Glycyl-L-methionine [extracellular space] + H2O [cytosol] => ADP [cytosol] + Glycyl-L-methionine [cytosol] + H+ [cytosol] + phosphate [cytosol]
   Genes: SAG0024_RS113775 or (SAG0024_RS116050 or SAG0024_RS113785) or (SAG0024_RS113780 or SAG0024_RS116055) or (SAG0024_RS114250 or SAG0024_RS113795)

234. Glycyl-L-phenylalanine transport via ABC system
   ATP [cytosol] + Glycylphenylalanine [extracellular space] + H2O [cytosol] => ADP [cytosol] + Glycylphenylalanine [cytosol] + H+ [cytosol] + phosphate [cytosol]
   Genes: SAG0024_RS113775 or (SAG0024_RS116050 or SAG0024_RS113785) or (SAG0024_RS113780 or SAG0024_RS116055) or (SAG0024_RS114250 or SAG0024_RS113795)

235. Glycyl-L-proline transport via ABC system
   ATP [cytosol] + Glycylproline [extracellular space] + H2O [cytosol] => ADP [cytosol] + Glycylproline [cytosol] + H+ [cytosol] + phosphate [cytosol]
   Genes: SAG0024_RS113775 or (SAG0024_RS113785 or SAG0024_RS116050) or (SAG0024_RS113780 or SAG0024_RS116055) or (SAG0024_RS114250 or SAG0024_RS113795)

236. Glycyl-L-tyrosine transport via ABC system
   ATP [cytosol] + Glycyl-L-tyrosine [extracellular space] + H2O [cytosol] => ADP [cytosol] + Glycyl-L-tyrosine [cytosol] + H+ [cytosol] + phosphate [cytosol]
   Genes: SAG0024_RS113775 or (SAG0024_RS113785 or SAG0024_RS116050) or (SAG0024_RS113780 or SAG0024_RS116055) or (SAG0024_RS113795 or SAG0024_RS114250)

237. transport of D-Glucuronate Gemfibrozil 1-O-Beta-Glucuronide
   Gemfibrozil 1-O-Beta-Glucuronide [extracellular space] => Gemfibrozil 1-O-Beta-Glucuronide [cytosol]
   Genes: 1154783.3.620_58.peg

238. transport of D-Glucuronate M3 Glucuronide
   M3 Glucuronide [extracellular space] => M3 Glucuronide [cytosol]
   Genes: 1154783.3.620_58.peg

239. beta-glucuronidase reaction product export Gemfibrozil M3 (Benzoic Acid Metabolite)
   Gemfibrozil M3 (Benzoic Acid Metabolite) [cytosol] => Gemfibrozil M3 (Benzoic Acid Metabolite) [extracellular space]

240. transport of D-Glucuronate M2 Glucuronide
   M2 Glucuronide [extracellular space] => M2 Glucuronide [cytosol]
   Genes: 1154783.3.620_58.peg

241. beta-glucuronidase reaction product export Gemfibrozil M2 (Benzyl Alcohol Metabolite)
   Gemfibrozil M2 (Benzyl Alcohol Metabolite) [cytosol] => Gemfibrozil M2 (Benzyl Alcohol Metabolite) [extracellular space]

242. transport of D-Glucuronate M1 Glucuronide
   M1 Glucuronide [extracellular space] => M1 Glucuronide [cytosol]
   Genes: 1154783.3.620_58.peg

243. beta-glucuronidase reaction product export Gemfibrozil M1 (4-Ring Hydroxylated Metabolite)
   Gemfibrozil M1 (4-Ring Hydroxylated Metabolite) [cytosol] => Gemfibrozil M1 (4-Ring Hydroxylated Metabolite) [extracellular space]

244. beta-glucuronidase reaction product export Gemfibrozil
   Gemfibrozil [cytosol] => Gemfibrozil [extracellular space]

245. transport of D-Glucuronate glucuronide-thiomethyl-acetaminophen conjugate
   glucuronide-thiomethyl-acetaminophen conjugate [extracellular space] => glucuronide-thiomethyl-acetaminophen conjugate [cytosol]
   Genes: 1154783.3.620_58.peg

246. H2O Transport via Diffusion
   H2O [extracellular space] <=> H2O [cytosol]

247. Heme transport via ABC system, EC 3.6.3.41
   ATP [cytosol] + H2O [cytosol] + Protoheme [extracellular space] => ADP [cytosol] + H+ [cytosol] + Protoheme [cytosol] + phosphate [cytosol]

248. Transport of L-Histidine by Y+ Transporter
   L-histidine [cytosol] <=> L-histidine [extracellular space]
   Genes: 1154783.3.519_16.peg

249. Hydroxymethylpyrimidine transport via ABC
   4-Amino-5-hydroxymethyl-2-methylpyrimidine [extracellular space] + ATP [cytosol] + H2O [cytosol] => 4-Amino-5-hydroxymethyl-2-methylpyrimidine [cytosol] + ADP [cytosol] + H+ [cytosol] + phosphate [cytosol]
   Genes: 1154783.3.1927_28.peg or 1154783.3.1928_29.peg or 1154783.3.1929_26.peg

250. transport of D-Glucuronate Hesperetin 3 7-Diglucuronide
   Hesperetin 3,7-Diglucuronide [extracellular space] => Hesperetin 3,7-Diglucuronide [cytosol]
   Genes: 1154783.3.620_58.peg

251. transport of D-Glucuronate Hesperetin 3-O-Glucuronide 7-Sulfate
   Hesperetin 3-O-Glucuronide 7-Sulfate [extracellular space] => Hesperetin 3-O-Glucuronide 7-Sulfate [cytosol]
   Genes: 1154783.3.620_58.peg

252. beta-glucuronidase reaction product export Hesperetin 3-O-Sulfate
   Hesperetin 3-O-Sulfate [cytosol] => Hesperetin 3-O-Sulfate [extracellular space]

253. transport of D-Glucuronate Hesperetin 7-O-Glucuronide 3-Sulfate
   Hesperetin 7-O-Glucuronide 3-Sulfate [extracellular space] => Hesperetin 7-O-Glucuronide 3-Sulfate [cytosol]
   Genes: 1154783.3.620_58.peg

254. beta-glucuronidase reaction product export Hesperetin 7-O-Sulfate
   Hesperetin 7-O-Sulfate [cytosol] => Hesperetin 7-O-Sulfate [extracellular space]

255. beta-glucuronidase reaction product export Hesperetin
   Hesperetin [cytosol] => Hesperetin [extracellular space]

256. transport of D-Glucuronate ibuprofen acyl glucuronide
   ibuprofen acyl glucuronide [extracellular space] => ibuprofen acyl glucuronide [cytosol]
   Genes: 1154783.3.620_58.peg

257. beta-glucuronidase reaction product export ibuprofen-S
   ibuprofen-S [cytosol] => ibuprofen-S [extracellular space]

258. L-isoleucine transport via ABC system
   ATP [cytosol] + H2O [cytosol] + L-isoleucine [extracellular space] => ADP [cytosol] + H+ [cytosol] + L-isoleucine [cytosol] + phosphate [cytosol]
   Genes: 1154783.3.948_24.peg or 1154783.3.949_25.peg or 1154783.3.950_26.peg or 1154783.3.951_23.peg or 1154783.3.952_22.peg or 1154783.3.953_22.peg

259. Transport of L-Isoleucine  via Diffusion
   L-isoleucine [extracellular space] <=> L-isoleucine [cytosol]
   Genes: 1154783.3.2130_29.peg

260. L isoleucine transport in via proton symport
   H+ [extracellular space] + L-isoleucine [extracellular space] => H+ [cytosol] + L-isoleucine [cytosol]
   Genes: SAG0024_RS117685 or SAG0024_RS118040

261. Transport of L-Isoleucine  via Sodium Symport
   L-isoleucine [extracellular space] + Sodium [extracellular space] => L-isoleucine [cytosol] + Sodium [cytosol]
   Genes: 1154783.3.1006_27.peg

262. transport of D-Glucuronate Indomethacin Glucuronide
   Indomethacin Glucuronide [extracellular space] => Indomethacin Glucuronide [cytosol]
   Genes: 1154783.3.620_58.peg

263. beta-glucuronidase reaction product export Indomethacin
   Indomethacin [cytosol] => Indomethacin [extracellular space]

264. transport of D-Glucuronate Indanyl Glucuronide M1
   Indanyl Glucuronide M1 [extracellular space] => Indanyl Glucuronide M1 [cytosol]
   Genes: 1154783.3.620_58.peg

265. beta-glucuronidase reaction product export Indinavir
   Indinavir [cytosol] => Indinavir [extracellular space]

266. transport of D-Glucuronate Isosorbide 5-Mononitrate 2-Beta-D-Glucuronide
   Isosorbide 5-Mononitrate 2-Beta-D-Glucuronide [extracellular space] => Isosorbide 5-Mononitrate 2-Beta-D-Glucuronide [cytosol]
   Genes: 1154783.3.620_58.peg

267. beta-glucuronidase reaction product export Isosorbide 5-Mononitrate
   Isosorbide 5-Mononitrate [cytosol] => Isosorbide 5-Mononitrate [extracellular space]

268. transport of D-Glucuronate Ketoprofen Glucuronide
   Ketoprofen Glucuronide [extracellular space] => Ketoprofen Glucuronide [cytosol]
   Genes: 1154783.3.620_58.peg

269. beta-glucuronidase reaction product export Ketoprofen (2-(3-Benzoylphenyl)Propionic Acid)
   Ketoprofen (2-(3-Benzoylphenyl)Propionic Acid) [cytosol] => Ketoprofen (2-(3-Benzoylphenyl)Propionic Acid) [extracellular space]

270. Lactose transport via PEP:Pyr PTS, EC 2.8.3.1
   Lactose [extracellular space] + Phosphoenolpyruvate [cytosol] => Lactose 6-phosphate [cytosol] + Pyruvate [cytosol]
   Genes: SAG0024_RS114165 or SAG0024_RS114160 or SAG0024_RS114165

271. L-leucine transport via ABC system
   ATP [cytosol] + H2O [cytosol] + L-leucine [extracellular space] => ADP [cytosol] + H+ [cytosol] + L-leucine [cytosol] + phosphate [cytosol]
   Genes: 1154783.3.948_24.peg or 1154783.3.949_25.peg or 1154783.3.950_26.peg or 1154783.3.951_23.peg or 1154783.3.952_22.peg or 1154783.3.953_22.peg

272. L-leucine reversible transport via proton symport
   H+ [extracellular space] + L-leucine [extracellular space] <=> H+ [cytosol] + L-leucine [cytosol]
   Genes: SAG0024_RS118040 or SAG0024_RS117685

273. Transport of L-Leucine via Sodium Symport
   L-leucine [extracellular space] + Sodium [extracellular space] => L-leucine [cytosol] + Sodium [cytosol]
   Genes: 1154783.3.1006_27.peg

274. beta-glucuronidase reaction product export Losartan-E3174/ losartan-M6
   Losartan-E3174/ losartan-M6 [cytosol] => Losartan-E3174/ losartan-M6 [extracellular space]

275. transport of D-Glucuronate Losartan-N1-glucuronide
   Losartan-N1-glucuronide [extracellular space] => Losartan-N1-glucuronide [cytosol]
   Genes: 1154783.3.620_58.peg

276. transport of D-Glucuronate Losartan-M4 (glucuronide derivative)
   Losartan-M4 (glucuronide derivative) [extracellular space] => Losartan-M4 (glucuronide derivative) [cytosol]
   Genes: 1154783.3.620_58.peg

277. transport of D-Glucuronate Losartan-N2-glucuronide / Losartan-M7
   Losartan-N2-glucuronide / Losartan-M7 [extracellular space] => Losartan-N2-glucuronide / Losartan-M7 [cytosol]
   Genes: 1154783.3.620_58.peg

278. beta-glucuronidase reaction product export Losartan
   Losartan [cytosol] => Losartan [extracellular space]

279. L-lysine reversible transport via proton symport
   H+ [extracellular space] + L-lysine [extracellular space] <=> H+ [cytosol] + L-lysine [cytosol]
   Genes: 1154783.3.1823_25.peg

280. L-Lactate Reversible Transport via Proton Symport
   H+ [extracellular space] + L-lactate [extracellular space] <=> H+ [cytosol] + L-lactate [cytosol]

281. maltohexaose transport via ABC system
   ATP [cytosol] + H2O [cytosol] + Maltohexaose [extracellular space] => ADP [cytosol] + H+ [cytosol] + Maltohexaose [cytosol] + phosphate [cytosol]
   Genes: SAG0024_RS112200 or SAG0024_RS112205 or SAG0024_RS112195

282. Maltotriose transport via ABC system, EC 3.6.3
   ATP [cytosol] + H2O [cytosol] + maltotriose [extracellular space] => ADP [cytosol] + H+ [cytosol] + maltotriose [cytosol] + phosphate [cytosol]
   Genes: unknown gene and SAG0024_RS112200 and SAG0024_RS112195 and SAG0024_RS112205

283. maltose transport via ABC system, EC 3.6.3.19
   ATP [cytosol] + H2O [cytosol] + Maltose [extracellular space] => ADP [cytosol] + H+ [cytosol] + Maltose [cytosol] + phosphate [cytosol]
   Genes: SAG0024_RS114200 or (SAG0024_RS112200 and SAG0024_RS112195 and SAG0024_RS112205)

284. maltose transport via PEP:Pyr PTS
   Maltose [extracellular space] + Phosphoenolpyruvate [cytosol] => Maltose 6-phosphate [cytosol] + Pyruvate [cytosol]
   Genes: SAG0024_RS118635 and SAG0024_RS113295 and SAG0024_RS118635 and unknown gene

285. D-mannose transport via PEP:Pyr PTS
   D-Mannose [extracellular space] + Phosphoenolpyruvate [cytosol] => D-Mannose 6-phosphate [cytosol] + Pyruvate [cytosol]
   Genes: (SAG0024_RS118675 or SAG0024_RS115010) or (SAG0024_RS113295 and SAG0024_RS115005 and SAG0024_RS115000 and unknown gene and SAG0024_RS115000)

286. transport of D-Glucuronate Midazolam-glucuronide
   Midazolam-Glucuronide [extracellular space] => Midazolam-Glucuronide [cytosol]
   Genes: 1154783.3.620_58.peg

287. transport of D-Glucuronate Midazolam Glucuronide
   Midazolam Glucuronide [extracellular space] => Midazolam Glucuronide [cytosol]
   Genes: 1154783.3.620_58.peg

288. beta-glucuronidase reaction product export Midazolam
   Midazolam [cytosol] => Midazolam [extracellular space]

289. L-methionyl-L-alanine transport via ABC system
   ATP [cytosol] + H2O [cytosol] + L-methionyl-L-alanine [extracellular space] => ADP [cytosol] + H+ [cytosol] + L-methionyl-L-alanine [cytosol] + phosphate [cytosol]
   Genes: SAG0024_RS113775 or (SAG0024_RS113785 or SAG0024_RS116050) or (SAG0024_RS116055 or SAG0024_RS113780) or (SAG0024_RS114250 or SAG0024_RS113795)

290. D-methionine transport via ABC system
   ATP [cytosol] + H2O [cytosol] + D-Methionine [extracellular space] => ADP [cytosol] + H+ [cytosol] + D-Methionine [cytosol] + phosphate [cytosol]
   Genes: (SAG0024_RS113080 or SAG0024_RS120670 or SAG0024_RS117660) and unknown gene and (SAG0024_RS113075 or SAG0024_RS117675)

291. L-methionine S-oxide transport via ABC system
   ATP [cytosol] + H2O [cytosol] + L-Methionine Sulfoxide [extracellular space] => ADP [cytosol] + H+ [cytosol] + L-Methionine Sulfoxide [cytosol] + phosphate [cytosol]
   Genes: (SAG0024_RS117660 or SAG0024_RS120670 or SAG0024_RS113080) and unknown gene and (SAG0024_RS117675 or SAG0024_RS113075)

292. L-methionine R-oxide transport via ABC system
   ATP [cytosol] + H2O [cytosol] + L-methionine-R-sulfoxide [extracellular space] => ADP [cytosol] + H+ [cytosol] + L-methionine-R-sulfoxide [cytosol] + phosphate [cytosol]
   Genes: (SAG0024_RS117675 or SAG0024_RS113075) and unknown gene and (SAG0024_RS120670 or SAG0024_RS113080 or SAG0024_RS117660)

293. L-methionine transport via ABC system
   ATP [cytosol] + H2O [cytosol] + L-methionine [extracellular space] => ADP [cytosol] + H+ [cytosol] + L-methionine [cytosol] + phosphate [cytosol]
   Genes: 1154783.3.1002_28.peg or 1154783.3.1003_27.peg or 1154783.3.1004_26.peg or 1154783.3.1397_23.peg or 1154783.3.1641_23.peg or 1154783.3.1988_25.peg or 1154783.3.385_25.peg or 1154783.3.79_23.peg

294. transport of D-Glucuronate Misonidazole Glucuronide
   Misonidazole Glucuronide [extracellular space] => Misonidazole Glucuronide [cytosol]
   Genes: 1154783.3.620_58.peg

295. beta-glucuronidase reaction product export Misonidazole
   Misonidazole [cytosol] => Misonidazole [extracellular space]

296. Menaquinone secretion (menaquinone 7)
   Menaquinone 7 [extracellular space] => Menaquinone 7 [cytosol]

297. mannitol transport via PEP:Pyr PTS
   D-Mannitol [extracellular space] + Phosphoenolpyruvate [cytosol] => D-Mannitol 1-phosphate [cytosol] + Pyruvate [cytosol]
   Genes: SAG0024_RS113295 and unknown genes

298. manganese transport via ABC system, EC 3.6.3.35
   ATP [cytosol] + H2O [cytosol] + Mn2+ [extracellular space] => ADP [cytosol] + H+ [cytosol] + Mn2+ [cytosol] + phosphate [cytosol]
   Genes: SAG0024_RS115985 and SAG0024_RS115980 and SAG0024_RS115990 and unknown gene

299. manganese transport in via proton symport
   H+ [extracellular space] + Mn2+ [extracellular space] => H+ [cytosol] + Mn2+ [cytosol]
   Genes: SAG0024_RS120190

300. transport of D-Glucuronate Morphine 3-Glucuronide
   Morphine 3-Glucuronide [extracellular space] => Morphine 3-Glucuronide [cytosol]
   Genes: 1154783.3.620_58.peg

301. transport of D-Glucuronate Morphine 6-Glucuronide
   Morphine 6-Glucuronide [extracellular space] => Morphine 6-Glucuronide [cytosol]
   Genes: 1154783.3.620_58.peg

302. beta-glucuronidase reaction product export Morphine
   Morphine [cytosol] => Morphine [extracellular space]

303. transport of D-Glucuronate Metronidazole Beta-D-Glucuronide
   Metronidazole Beta-D-Glucuronide [extracellular space] => Metronidazole Beta-D-Glucuronide [cytosol]
   Genes: 1154783.3.620_58.peg

304. beta-glucuronidase reaction product export Metronidazole
   Metronidazole [cytosol] => Metronidazole [extracellular space]

305. Nicotinic acid transport in via ABC transporter
   ATP [cytosol] + H2O [cytosol] + Nicotinate [extracellular space] => ADP [cytosol] + H+ [cytosol] + Nicotinate [cytosol] + phosphate [cytosol]
   Genes: 1154783.3.972.peg

306. Sodium Proton Antiporter (H:Na Is 1:1)
   H+ [extracellular space] + Sodium [cytosol] <=> H+ [cytosol] + Sodium [extracellular space]
   Genes: (SAG0024_RS120595 or WP_000547441.1 or SAG0024_RS120695) or ((SAG0024_RS120695 or SAG0024_RS120595 or WP_000547441.1) and unknown gene)

307. Transport of Ammonium ion, EC 3.2.1.18
   Ammonium [extracellular space] <=> Ammonium [cytosol]

308. transport of D-Glucuronate Nisoldipine (M5) Glucuronide
   Nisoldipine (M5) Glucuronide [extracellular space] => Nisoldipine (M5) Glucuronide [cytosol]
   Genes: 1154783.3.620_58.peg

Subsystem: Transport, extracellular